One subsystem of Genome-scale model of Yarrowia lipolytica W29 (yhong075-sketch/iyali26_gem), a genome-scale metabolic model of Yarrowia lipolytica: 6 reactions and 1 gene.

1. leukotriene A4 hydrolase, EC 3.3.2.10, 3.4.11.-
   H2O + leukotriene A4 <-> (5S,6S)-di-HETE  (cytoplasm)
   Genes: COBRAProtein477
   Rhea 22324, 22325; KEGG R03057; MetaNetX MNXR195495

2. leukotriene A4 hydrolase, EC 3.3.2.10, 3.4.11.-
   H2O + leukotriene A4 <-> (5S,6S)-di-HETE  (nucleus)
   Genes: COBRAProtein477
   Rhea 22324, 22325; KEGG R03057; MetaNetX MNXR195495

3. leukotriene A4 hydrolase, EC 3.3.2.10, 3.4.11.-
   H2O + leukotriene A4 <-> Delta(6)-trans,Delta(8)-cis-leukotriene B4  (cytoplasm)
   Genes: COBRAProtein477
   Rhea 22324, 22325; KEGG R03057; MetaNetX MNXR195495

4. leukotriene A4 hydrolase, EC 3.3.2.10, 3.4.11.-
   H2O + leukotriene A4 <-> Delta(6)-trans,Delta(8)-cis-leukotriene B4  (nucleus)
   Genes: COBRAProtein477
   Rhea 22324, 22325; KEGG R03057; MetaNetX MNXR195495

5. leukotriene A4 hydrolase, EC 3.3.2.6, 3.3.2.10, 3.4.11.-
   H2O + leukotriene A4 <-> leukotriene B4  (cytoplasm)
   Genes: COBRAProtein477
   MetaNetX MNXR195494

6. leukotriene A4 hydrolase, EC 3.3.2.6, 3.3.2.10, 3.4.11.-
   H2O + leukotriene A4 <-> leukotriene B4  (nucleus)
   Genes: COBRAProtein477
   MetaNetX MNXR195494

Subsystem: Arachidonic acid metabolism